Pathway: beta-Alanine metabolism - Flavobacterium psychrophilum v4-33
KEGG pathway fpk00410
Organism: Flavobacterium psychrophilum v4-33 (Prokaryotes > Bacteria > Bacteroidota > Flavobacterium)
Genes are placed on KEGG's reference pathway by orthology. The organism may not use every step.
Class: Metabolism > Metabolism of other amino acids

Reactions:
* beta-Alanine => Pantothenate. ATP + (R)-Pantoate + beta-Alanine <=> AMP + Diphosphate + Pantothenate (R02473, EC 6.3.2.1). Catalysed by pantoate--beta-alanine ligase: IA06_00485.
* L-Aspartate => beta-Alanine. L-Aspartate <=> beta-Alanine + CO2 (R00489, EC 4.1.1.11). Catalysed by aspartate 1-decarboxylase: IA06_00480.
* 3-Aminopropanal => beta-Alanine. 3-Aminopropanal + NAD+ + H2O <=> beta-Alanine + NADH + H+ (R00904, EC 1.2.1.3). Catalysed by aldehyde dehydrogenase (NAD+): IA06_04120.
* 4-Aminobutyraldehyde => 4-Aminobutanoate. 4-Aminobutyraldehyde + NAD+ + H2O <=> 4-Aminobutanoate + NADH + H+ (R02549, EC 1.2.1.3). Catalysed by aldehyde dehydrogenase (NAD+): IA06_04120.
